One subsystem of BC (cumbof/muODE), a genome-scale metabolic model of an organism or community that the file does not name: 43 reactions and 4 genes.

reaction | equation | compartment | EC | gene rule | PMID
2,5-dioxopentanoate:NADP+ 5-oxidoreductase | H2O + NADP + 2,5-Dioxopentanoate <=> 2 H+ + NADPH + 2-Oxoglutarate | cytosol | 1.2.1.3 | - | -
Acetaldehyde:NAD+ oxidoreductase | H2O + NAD + Acetaldehyde => 2 H+ + NADH + Acetate | cytosol | 1.2.1.3 | - | -
3-aminopropanal:NAD+ oxidoreductase | 2 H+ + NADH + beta-Alanine <=> H2O + NAD + 3-Aminopropanal | cytosol | 1.2.1.3 | - | -
D-Glyceraldehyde:NAD+ oxidoreductase | H2O + NAD + D-Glyceraldehyde => 2 H+ + NADH + Glycerate | cytosol | 1.2.1.3 | - | -
4-Aminobutyraldehyde:NAD+ oxidoreductase | H2O + NADP + 4-Aminobutanal => 2 H+ + NADPH + GABA | cytosol | 1.2.1.3 | - | -
Tryptamine:oxygen oxidoreductase(deaminating)(flavin-containing) | H2O + O2 + Tryptamine => NH3 + H2O2 + Indoleacetaldehyde | cytosol | 1.4.3.4 | CP022412_2_2573 or CP022412_2_2829 or CP022412_2_856 or CP022412_2_868 | -
Indole-3-acetaldehyde:NAD+ oxidoreductase | H2O + NAD + Indoleacetaldehyde <=> 2 H+ + NADH + Indoleacetate | cytosol | 1.2.1.3 | - | -
Tyramine:oxygen oxidoreductase(deaminating)(flavin-containing) | H2O + O2 + Tyramine => NH3 + H2O2 + 4-Hydroxyphenylacetaldehyde | cytosol | 1.4.3.4 | CP022412_2_2573 or CP022412_2_2829 or CP022412_2_856 or CP022412_2_868 | -
Aminoacetone:oxygen oxidoreductase(deaminating)(flavin-containing) | H2O + O2 + Aminoacetone => NH3 + H2O2 + 2-Oxopropanal | cytosol | 1.4.3.4 | CP022412_2_2573 or CP022412_2_2829 or CP022412_2_856 or CP022412_2_868 | -
ALDEHYDE DEHYDROGENASE | H2O + NAD + 2-Oxopropanal => Pyruvate + 2 H+ + NADH | cytosol | 1.2.1.3 | - | -
4-[(1R)-2-Amino-1-hydroxyethyl]-1,2-benzenediol:oxygen oxidoreductase(deaminating)(flavin-containing) | H2O + O2 + Arterenol => NH3 + H2O2 + 3,4-Dihydroxymandelaldehyde | cytosol | 1.4.3.4 | CP022412_2_2573 or CP022412_2_2829 or CP022412_2_856 or CP022412_2_868 | -
3,4-Dihydroxymandelaldehyde:NAD+ oxidoreductase | H2O + NAD + 3,4-Dihydroxymandelaldehyde <=> 2 H+ + NADH + Dihydroxymandelic acid | cytosol | 1.2.1.3 | - | -
4-aminobutanal:NAD+ 1-oxidoreductase | H2O + NAD + 4-Aminobutanal => 2 H+ + NADH + GABA | cytosol | 1.2.1.3 | - | -
Phenethylamine:oxygen oxidoreductase (deaminating) | H2O + O2 + Phenethylamine => NH3 + H2O2 + alpha-Tolualdehyde | cytosol | 1.4.3.4 | CP022412_2_2573 or CP022412_2_2829 or CP022412_2_856 or CP022412_2_868 | -
5-Hydroxytryptamine:oxygen oxidoreductase(deaminating)(flavin-containing) | H2O + O2 + Serotonin => NH3 + H2O2 + 5-Hydroxyindoleacetaldehyde | cytosol | 1.4.3.4 | CP022412_2_2573 or CP022412_2_2829 or CP022412_2_856 or CP022412_2_868 | -
5-Hydroxyindoleacetaldehyde:NAD+ oxidoreductase | H2O + NAD + 5-Hydroxyindoleacetaldehyde <=> 2 H+ + NADH + 5-Hydroxyindoleacetate | cytosol | 1.2.1.3 | - | -
4-[(1R)-1-Hydroxy-2-(methylamino)ethyl]-1,2-benzenediol:oxygen oxidoreductase(deaminating)(flavin-containing) | H2O + O2 + L-Adrenaline => H2O2 + 3,4-Dihydroxymandelaldehyde + Methanamine | cytosol | 1.4.3.4 | CP022412_2_2573 or CP022412_2_2829 or CP022412_2_856 or CP022412_2_868 | -
2-Propyn-1-al:NAD+ oxidoreductase | H2O + NAD + 2-Propyn-1-al <=> 2 H+ + NADH + Propynoate | cytosol | 1.2.1.3 | - | -
D-Glucuronolactone:NAD+ oxidoreductase | 2 H2O + NAD + Glucurone => 3 H+ + NADH + D-Glucarate | cytosol | 1.2.1.3 | - | -
4-Trimethylammoniobutanal:NAD+ 1-oxidoreductase | H2O + NAD + 4-Trimethylammoniobutanal <=> 2 H+ + NADH + gamma-butyrobetaine | cytosol | 1.2.1.3 | - | -
(S)-Methylmalonate semialdehyde:NAD+ oxidoreductase | H2O + NAD + 3-Oxo-2-methylpropanoate <=> 2 H+ + NADH + Methylmalonate | cytosol | 1.2.1.3 | - | -
N-Acetylputrescine:oxygen oxidoreductase(deaminating)(flavin-containing) | H2O + O2 + N-Acetylputrescine => NH3 + H2O2 + N4-Acetylaminobutanal | cytosol | 1.4.3.4 | CP022412_2_2573 or CP022412_2_2829 or CP022412_2_856 or CP022412_2_868 | -
N4-Acetylaminobutanal:NAD+ oxidoreductase | H2O + NAD + N4-Acetylaminobutanal <=> 2 H+ + NADH + 4-Acetamidobutanoate | cytosol | 1.2.1.3 | - | -
Imidazole acetaldehyde:NAD+ oxidoreductase | H2O + NAD + Imidazole acetaldehyde <=> 2 H+ + NADH + 4-Imidazoleacetate | cytosol | 1.2.1.3 | - | -
4-(2-Aminoethyl)-1,2-benzenediol:oxygen oxidoreductase(deaminating)(flavin-containing) | H2O + O2 + Dopamine => NH3 + H2O2 + Protocatechuatealdehyde | cytosol | 1.4.3.4 | CP022412_2_2573 or CP022412_2_2829 or CP022412_2_856 or CP022412_2_868 | -
3,4-Dihydroxyphenylacetaldehyde:NAD+ oxidoreductase | H2O + NAD + Protocatechuatealdehyde <=> 2 H+ + NADH + Homoprotocatechuate | cytosol | 1.2.1.3 | - | -
3alpha,7alpha-Dihydroxy-5beta-cholestan-26-al:NAD+ oxidoreductase | H2O + NAD + 3alpha,7alpha-Dihydroxy-5beta-cholestan-26-al <=> 2 H+ + NADH + 3alpha,7alpha-Dihydroxy-5beta-cholestanate | cytosol | 1.2.1.3 | - | -
N-Methylhistamine:oxygen oxidoreductase (deaminating) (copper-containing) | H2O + O2 + 3-Methylhistamine => NH3 + H2O2 + Methylimidazoleacetaldehyde | cytosol | 1.4.3.4 | CP022412_2_2573 or CP022412_2_2829 or CP022412_2_856 or CP022412_2_868 | -
3-Methoxytyramine:oxygen oxidoreductase (deaminating) (copper-containing) | H2O + O2 + 3-Methoxytyramine => NH3 + H2O2 + 3-Methoxy-4-hydroxyphenylacetaldehyde | cytosol | 1.4.3.4 | CP022412_2_2573 or CP022412_2_2829 or CP022412_2_856 or CP022412_2_868 | -
L-Normetanephrine:oxygen oxidoreductase (deaminating) (copper-containing) | H2O + O2 + L-Normetanephrine => NH3 + H2O2 + 3-Methoxy-4-hydroxyphenylglycolaldehyde | cytosol | 1.4.3.4 | CP022412_2_2573 or CP022412_2_2829 or CP022412_2_856 or CP022412_2_868 | -
3-Methoxy-4-hydroxyphenylglycolaldehyde:NAD+ oxidoreductase | H2O + NAD + 3-Methoxy-4-hydroxyphenylglycolaldehyde <=> 2 H+ + NADH + Vanillylmandelic acid | cytosol | 1.2.1.3 | - | -
L-Metanephrine:oxygen oxidoreductase (deaminating) (flavin-containing) | H2O + O2 + L-Metanephrine => H2O2 + Methanamine + 3-Methoxy-4-hydroxyphenylglycolaldehyde | cytosol | 1.4.3.4 | CP022412_2_2573 or CP022412_2_2829 or CP022412_2_856 or CP022412_2_868 | -
3-Hydroxykynurenamine:oxygen oxidoreductase(deaminating)(flavin-containing) | O2 + 3-Hydroxykynurenamine => NH3 + H2O2 + Quinoline-4,8-diol | cytosol | 1.4.3.4 | CP022412_2_2573 or CP022412_2_2829 or CP022412_2_856 or CP022412_2_868 | -
5-Hydroxykynurenamine:oxygen oxidoreductase(deaminating)(flavin-containing) | O2 + 5-Hydroxykynurenamine => NH3 + H2O2 + Quinoline-4,6-diol | cytosol | 1.4.3.4 | CP022412_2_2573 or CP022412_2_2829 or CP022412_2_856 or CP022412_2_868 | -
Chloroacetaldehyde:NAD+ oxidoreductase | H2O + NAD + 2-Chloroethanal <=> 2 H+ + NADH + Chloroacetic acid | cytosol | 1.2.1.3 | - | -
Aldehyde:NAD+ oxidoreductase | H2O + NAD + Perillaldehyde <=> 2 H+ + NADH + Perillic acid | cytosol | 1.2.1.3 | - | -
1-octanal dehydrogenase (NAD+) | H2O + NAD + octanal <=> 2 H+ + NADH + octanoate | cytosol | 1.2.1.3 | - | -
fatty aldehyde dehydrogenase | H2O + NAD + 1-Octanal <=> 2 H+ + NADH + octanoate | cytosol | 1.2.1.3 | - | -
didemethylcitalopram:oxygen oxidoreductase(deaminating)(flavin-containing) | H2O + O2 + Didemethylcitalopram => NH3 + H2O2 + Citalopram aldehyde | cytosol | 1.4.3.4 | CP022412_2_2573 or CP022412_2_2829 or CP022412_2_856 or CP022412_2_868 | -
Citalopram:oxygen oxidoreductase(deaminating)(flavin-containing) | H2O + O2 + Citalopram => H2O2 + Citalopram aldehyde + (CH3)2NH | cytosol | 1.4.3.4 | CP022412_2_2573 or CP022412_2_2829 or CP022412_2_856 or CP022412_2_868 | -
Demethylcitalopram:oxygen oxidoreductase(deaminating)(flavin-containing) | H2O + O2 + Demethylcitalopram => H2O2 + Methanamine + Citalopram aldehyde | cytosol | 1.4.3.4 | CP022412_2_2573 or CP022412_2_2829 or CP022412_2_856 or CP022412_2_868 | -
aldehyde dehydrogenase, putative / antiquitin, putative | H2O + NADP + Acetaldehyde => 2 H+ + NADPH + Acetate | cytosol | 1.2.1.3 | - | -
3-Butyn-1-al:NAD+ oxidoreductase | H2O + NAD + 3-Butyn-1-al <=> 2 H+ + NADH + 3-Butynoate | cytosol | 1.2.1.3 | - | -

Genes: CP022412_2_2573, CP022412_2_2829, CP022412_2_856, CP022412_2_868

Subsystem: aromatic biogenic amine degradation (bacteria)